One subsystem of SRR9206304.asm1 (Gibbons-Lab/2021_microbiome_course_data), a genome-scale metabolic model of an organism or community that the file does not name: 3 reactions and 4 genes.
The model file names no subsystems; reactions are grouped by the subsystem or pathway that their identifiers have in BiGG, VMH, KEGG or MetaCyc, so a group may be only a fragment of its pathway.

reaction | equation | compartment | EC | gene rule | PMID
Anthranilate synthase 2 | Chorismate + Ammonium → Anthranilate + H2O + H+ + Pyruvate | cytosol | 4.1.3.27 | k141_49_1 or k141_49_2 or (k141_49_1 and k141_49_2) | -
L-Arogenate hydro-lyase | L-Arogenate → CO2 + H2O + L-Phenylalanine | cytosol | 4.2.1.51, 4.2.1.91 | k141_55_14 | -
Quinate dehydrogenase  NADP | NADP+ + Quinate ⇌ 3-Dehydroquinate + H+ + NADPH | cytosol | - | k141_125_35 | -

Genes: k141_49_1, k141_49_2, k141_55_14, k141_125_35

Subsystem: Phenylalanine, tyrosine and tryptophan biosynthesis